AGORA2 Hafnia alvei ATCC 51873: Methionine and cysteine metabolism
Organism: Hafnia alvei ATCC 51873
21 reactions and 27 genes.
Reactions are grouped by the subsystem they have in other AGORA2 strains.

reaction | equation | compartment | EC | gene rule | PMID
5MTHCYST: Methyltransferase | 5 Methyltetrahydropteroyltri L glutamate + S-Adenosyl-L-homocysteine + H+ ⇌ S-Adenosyl-L-methionine + Tetrahydropteroyltri L glutamate | cytoplasm | 2.1.1.- | g.23113.CDS.273 | -
AHC: Adenosylhomocysteinase | S-Adenosyl-L-homocysteine + H2O ⇌ Adenosine + L-homocysteine | cytoplasm | 3.3.1.1 | g.23113.CDS.388 or g.23113.CDS.681 | -
CYSTS: Cystathionine Beta-Synthase | L-homocysteine + L-serine → L-cystathionine + H2O | cytoplasm | 4.2.1.22 | 1002364.3.1575_7.peg or 1002364.3.3860_5.peg or 1002364.3.3865_5.peg | -
SHSL1r: O-succinylhomoserine lyase reversible | L-cysteine + O-Succinyl-L-homoserine ⇌ L-cystathionine + H+ + Succinate | cytoplasm | 4.2.99.9 | 1002364.3.peg.4222 | -
METS: Methionine Synthase | 5-Methyltetrahydrofolate + L-homocysteine → H+ + L-methionine + 5,6,7,8-Tetrahydrofolate | cytoplasm | 2.1.1.13 | 1002364.3.3415.peg | -
METAT: Methionine Adenosyltransferase | ATP + H2O + L-methionine → S-Adenosyl-L-methionine + phosphate + Diphosphate | cytoplasm | 2.5.1.6 | g.23113.CDS.1999 | -
METSOXR1r: L-methionine-S-oxide reductase, reversible | L-Methionine Sulfoxide + Reduced thioredoxin ⇌ H2O + L-methionine + Oxidized thioredoxin | cytoplasm | 1.8.4.13, 1.8.4.14 | g.23113.CDS.2587 | -
CYSS3r: cysteine synthase (Thiosulfate) | O-Acetyl-L-serine + Reduced thioredoxin + thiosulfate(2-) ⇌ Acetate + L-cysteine + H+ + Sulfite + Oxidized thioredoxin | cytoplasm | 2.5.1.47 | 1002364.3.peg.1575 or 1002364.3.peg.3860 or 1002364.3.peg.3865 | -
METB1: O-Acetyl-L-homoserine succinate-lyase (adding cysteine) | O-Acetyl-L-homoserine + L-cysteine → Acetate + L-cystathionine + H+ | cytoplasm | 2.5.1.48 | 1002364.3.4222.peg | -
MTHPTGHM: 5 methyltetrahydropteroyltriglutamate homocysteine S methyltransferase | 5 Methyltetrahydropteroyltri L glutamate + L-homocysteine → L-methionine + Tetrahydropteroyltri L glutamate | cytoplasm | 2.1.1.14 | 1002364.3.232_18.peg | -
AHCYSNS_r: S-adenosylhomocysteine nucleosidase reversible | S-Adenosyl-L-homocysteine + H2O ⇌ Adenine + S-Ribosyl-L-homocysteine | cytoplasm | 3.2.2.9 | g.23113.CDS.2478 and g.23113.CDS.2478 | -
RHCCE: S-ribosylhomocysteine cleavage enzyme | S-Ribosyl-L-homocysteine → 4,5-dihydroxy-2,3-pentanedione + L-homocysteine | cytoplasm | 4.4.1.21 | g.23113.CDS.412 | -
HSST: homoserine O-succinyltransferase | L-homoserine + Succinyl-CoA → CoA + O-Succinyl-L-homoserine | cytoplasm | 2.3.1.46 | 1002364.3.4242.peg | -
SHSL2: O-succinylhomoserine lyase (H2S), irreversible | Hydrogen sulfide + O-Succinyl-L-homoserine → H+ + L-homocysteine + Succinate | cytoplasm | 4.2.99.9 | 1002364.3.peg.4222 | -
SHSL4: O-succinylhomoserine lyase (elimination) | H2O + O-Succinyl-L-homoserine → 2-Oxobutanoate + H+ + Ammonium + Succinate | cytoplasm | - | g.23113.CDS.4458 | -
MCLOR: 3-Mercaptolactate:NAD+ Oxidoreductase | 3-Mercaptolactate + NAD+ ⇌ H+ + 3-mercaptopyruvate + NADH | cytoplasm | 1.1.1.27 | g.23113.CDS.3465 | -
MCPST: 3-Mercaptopyruvate Sulfurtransferase | hydrogen cyanide + 3-mercaptopyruvate → H+ + Pyruvate + thiocyanate | cytoplasm | 2.8.1.2 | g.23113.CDS.3892 | -
RE3009C | Phosphoadenosine phosphosulfate + Reduced thioredoxin → 2 H+ + adenosine 3,5-bismonophosphate(4-) + Sulfite + Oxidized thioredoxin | cytoplasm | - | g.23113.CDS.1896 | -
SERATi: Serine acetyltransferase (EC 2.3.1.30) | Acetyl-CoA + L-serine → O-Acetyl-L-serine + CoA | cytoplasm | 2.3.1.30 | 1002364.3.2170_4.peg or 1002364.3.2910_1.peg or 1002364.3.565_1.peg | -
CYSS: cysteine synthase | O-Acetyl-L-serine + Hydrogen sulfide → Acetate + L-cysteine + H+ | cytoplasm | 2.5.1.47 | 1002364.3.1575_7.peg or 1002364.3.3860_5.peg or 1002364.3.3865_5.peg | -
r0060: L-Serine Ammonia-Lyase Ec:4.3.1.17 | L-serine → Ammonium + Pyruvate | cytoplasm | 4.3.1.17 | g.23113.CDS.3181 or (g.23113.CDS.3233 and g.23113.CDS.3233) | -